Pathway: Propanoate metabolism - Pseudonocardia sp. HH130630-07
KEGG pathway phh00640
Organism: Pseudonocardia sp. HH130630-07 (Prokaryotes > Bacteria > Actinomycetota > Pseudonocardia)
Genes are placed on KEGG's reference pathway by orthology. The organism may not use every step.
Class: Metabolism > Carbohydrate metabolism

Propanoyl-CoA metabolism, propanoyl-CoA => succinyl-CoA (module M00741, complete in this genome):
Step 1: Propanoyl-CoA => (S)-Methylmalonyl-CoA. ATP + Propanoyl-CoA + HCO3- <=> ADP + Orthophosphate + (S)-Methylmalonyl-CoA (R01859, EC 6.4.1.3). Catalysed by acetyl-CoA/propionyl-CoA/long-chain acyl-CoA carboxylase, biotin carboxylase, biotin carboxyl carrier protein: AFB00_15915; acetyl-CoA/propionyl-CoA carboxylase carboxyl transferase subunit: AFB00_31065; propionyl-CoA/long-chain acyl-CoA carboxylase carboxyl transferase subunit: AFB00_15990; acyl-CoA carboxylase epsilon subunit: AFB00_15985.
Step 2: (S)-Methylmalonyl-CoA <=> (R)-Methylmalonyl-CoA. (R)-Methylmalonyl-CoA <=> (S)-Methylmalonyl-CoA (R02765, EC 5.1.99.1). Catalysed by methylmalonyl-CoA/ethylmalonyl-CoA epimerase: AFB00_04590.
Step 3: (R)-Methylmalonyl-CoA <=> Succinyl-CoA (R00833, EC 5.4.99.2). Catalysed by methylmalonyl-CoA mutase: AFB00_26555, AFB00_26560.

Further reactions:
  Propanoyl-CoA <=> Propenoyl-CoA. Propanoyl-CoA + Oxygen <=> Propenoyl-CoA + Hydrogen peroxide (R12356, EC 1.3.3.6). Catalysed by acyl-CoA oxidase: AFB00_12665.
  Propenoyl-CoA <=> 3-Hydroxypropionyl-CoA. 3-Hydroxypropionyl-CoA <=> Propenoyl-CoA + H2O (R03045, EC 4.2.1.17). Catalysed by enoyl-CoA hydratase: AFB00_14675, AFB00_04460; 3-hydroxyacyl-CoA dehydrogenase / enoyl-CoA hydratase / 3-hydroxybutyryl-CoA epimerase: AFB00_07845.
  3-Oxopropanoate => Acetyl-CoA. 3-Oxopropanoate + CoA + NAD+ <=> Acetyl-CoA + CO2 + NADH + H+ (R00705, EC 1.2.1.18, 1.2.1.27). Catalysed by malonate-semialdehyde dehydrogenase (acetylating) / methylmalonate-semialdehyde dehydrogenase: AFB00_24950, AFB00_25425.
  3-Oxopropanoate => Acetyl-CoA. 3-Oxopropanoate + CoA + NADP+ <=> Acetyl-CoA + CO2 + NADPH + H+ (R00706, EC 1.2.1.18). Catalysed by malonate-semialdehyde dehydrogenase (acetylating) / methylmalonate-semialdehyde dehydrogenase: AFB00_24950, AFB00_25425.
  2-Methyl-trans-aconitate <=> (Z)-But-2-ene-1,2,3-tricarboxylate (R11264, EC 5.3.3.-). Catalysed by 2-methylaconitate isomerase: AFB00_07330.
  (2S,3R)-3-Hydroxybutane-1,2,3-tricarboxylate <=> Succinate. (2S,3R)-3-Hydroxybutane-1,2,3-tricarboxylate <=> Pyruvate + Succinate (R00409, EC 4.1.3.30). Catalysed by methylisocitrate lyase: AFB00_23210.
  Propanoyl-CoA <=> Propionyladenylate. Propionyladenylate + CoA <=> AMP + Propanoyl-CoA (R00926, EC 6.2.1.1, 6.2.1.17). Catalysed by acetyl-CoA synthetase: AFB00_22475, AFB00_09240; propionyl-CoA synthetase: prpE (AFB00_08225).
  Propionyladenylate <=> Propanoate. ATP + Propanoate <=> Diphosphate + Propionyladenylate (R01354, EC 6.2.1.1, 6.2.1.17). Catalysed by acetyl-CoA synthetase: AFB00_22475, AFB00_09240; propionyl-CoA synthetase: prpE.
  Thiamin diphosphate + 2-Oxobutanoate => 2-(alpha-Hydroxypropyl)thiamine diphosphate. 2-Oxobutanoate + Thiamin diphosphate <=> 2-(alpha-Hydroxypropyl)thiamine diphosphate + CO2 (R10996, EC 1.2.4.4). Catalysed by 2-oxoisovalerate dehydrogenase E1 component subunit alpha: AFB00_21795, AFB00_11510, AFB00_25290; 2-oxoisovalerate dehydrogenase E1 component subunit beta: AFB00_25285, AFB00_21800, AFB00_11515.
  2-(alpha-Hydroxypropyl)thiamine diphosphate + Enzyme N6-(lipoyl)lysine <=> Enzyme N6-(S-propyldihydrolipoyl)lysine + Thiamin diphosphate (R10997, EC 1.2.4.4). Catalysed by 2-oxoisovalerate dehydrogenase E1 component subunit alpha: AFB00_21795, AFB00_11510, AFB00_25290; 2-oxoisovalerate dehydrogenase E1 component subunit beta: AFB00_25285, AFB00_21800, AFB00_11515.
  Enzyme N6-(S-propyldihydrolipoyl)lysine => Enzyme N6-(dihydrolipoyl)lysine + Propanoyl-CoA. Propanoyl-CoA + Enzyme N6-(dihydrolipoyl)lysine <=> CoA + Enzyme N6-(S-propyldihydrolipoyl)lysine (R10998, EC 2.3.1.168). Catalysed by 2-oxoisovalerate dehydrogenase E2 component (dihydrolipoyl transacylase): AFB00_11520, AFB00_21805.
  Enzyme N6-(dihydrolipoyl)lysine => Enzyme N6-(lipoyl)lysine. Enzyme N6-(dihydrolipoyl)lysine + NAD+ <=> Enzyme N6-(lipoyl)lysine + NADH + H+ (R07618, EC 1.8.1.4). Catalysed by dihydrolipoyl dehydrogenase: AFB00_26170, AFB00_01455.
  beta-Alanine <=> 3-Oxopropanoate. beta-Alanine + 2-Oxoglutarate <=> 3-Oxopropanoate + L-Glutamate (R00908, EC 2.6.1.19). Catalysed by 4-aminobutyrate aminotransferase: AFB00_06180.
  Acetyl-CoA => Malonyl-CoA. ATP + Acetyl-CoA + HCO3- <=> ADP + Orthophosphate + Malonyl-CoA (R00742, EC 6.4.1.2). Catalysed by acetyl-CoA/propionyl-CoA/long-chain acyl-CoA carboxylase, biotin carboxylase, biotin carboxyl carrier protein: AFB00_15915; acetyl-CoA/propionyl-CoA carboxylase carboxyl transferase subunit: AFB00_31065.
  (S)-Methylmalonate semialdehyde => Propanoyl-CoA. (S)-Methylmalonate semialdehyde + CoA + NAD+ <=> Propanoyl-CoA + CO2 + NADH + H+ (R00935, EC 1.2.1.27). Catalysed by malonate-semialdehyde dehydrogenase (acetylating) / methylmalonate-semialdehyde dehydrogenase: AFB00_24950, AFB00_25425.
  Succinate <=> Succinyl-CoA. ATP + Succinate + CoA <=> ADP + Orthophosphate + Succinyl-CoA (R00405, EC 6.2.1.5). Catalysed by succinyl-CoA synthetase alpha subunit: AFB00_15570, AFB00_27945; succinyl-CoA synthetase beta subunit: AFB00_15565, AFB00_27940.

Compounds on the reference map, across all species:
Acetyl-CoA; Succinate; Thiamin diphosphate; Malonyl-CoA; Succinyl-CoA; beta-Alanine; Propanoyl-CoA; 2-Oxobutanoate; Glycerone phosphate; Propanoate; (S)-Lactate; 3-Oxopropanoate; (S)-Lactaldehyde; Propanal; Acrylic acid; Methylglyoxal; Propane-1,2-diol; (S)-Methylmalonyl-CoA; Propynoate; Lactoyl-CoA; Propenoyl-CoA; 3-Hydroxypropanoate; (R)-Methylmalonyl-CoA; Methylmalonate; 2-Methylcitrate; beta-Alanyl-CoA; Propanoyl phosphate; (Z)-But-2-ene-1,2,3-tricarboxylate; (2S,3R)-3-Hydroxybutane-1,2,3-tricarboxylate; Hydroxyacetone; 3-Hydroxypropionyl-CoA; Propane-1-ol; Propionyladenylate; 2-Hydroxybutanoic acid; 3-Oxopropionyl-CoA; (S)-Methylmalonate semialdehyde; Enzyme N6-(lipoyl)lysine; Enzyme N6-(dihydrolipoyl)lysine; 2-(alpha-Hydroxypropyl)thiamine diphosphate; Enzyme N6-(S-propyldihydrolipoyl)lysine; 2-Methyl-trans-aconitate

Modules complete in this genome:
  Propanoyl-CoA metabolism, propanoyl-CoA => succinyl-CoA (M00741)

Related pathways:
  Glycolysis / Gluconeogenesis; Citrate cycle (TCA cycle); Glycine, serine and threonine metabolism; Cysteine and methionine metabolism; Valine, leucine and isoleucine degradation; beta-Alanine metabolism; Pyruvate metabolism; C5-Branched dibasic acid metabolism; Pantothenate and CoA biosynthesis
